One subsystem of AGORA2 Citrobacter sp KTE30, a genome-scale metabolic model of Citrobacter sp KTE30, version 2.01: 24 reactions and 38 genes.

- CO2 + NADH + Succinyl-CoA => 2-Oxoglutarate + CoA + NAD+ in the cytosol. 2-Oxogluterate synthase (EC 1.2.4.2, 1.8.1.4, 2.3.1.61), encoded by WC1_RS17040 or WC1_RS17035.
- D-Glyceraldehyde + H+ + NADH <=> Glycerol + NAD+ in the cytosol. alcohol dehydrogenase (glycerol) (EC 1.1.1.1), encoded by WC1_RS11695 or WC1_RS02130 or WC1_RS21120 or WC1_RS12110.
- H2O + (S)-lactaldehyde + NAD+ => 2 H+ + L-lactate + NADH in the cytosol. Lactaldehyde Dehydrogenase (EC 1.2.1.22), encoded by WC1_RS02135 or WC1_RS00550 or WC1_RS12235.
- 2 Ferricytochrome c + L-lactate => 2 Ferrocytochrome C + 2 H+ + Pyruvate in the cytosol. L-Lactate dehydrogenase, irreversible, encoded by WC1_RS02065.
- D-lactate + NAD+ <=> H+ + NADH + Pyruvate in the cytosol. D-Lactate Dehydrogenase (EC 1.1.1.28), encoded by WC1_RS09095 or WC1_RS12200.
- CoA + Pyruvate => Acetyl-CoA + Formate in the cytosol. pyruvate formate lyase (EC 2.3.1.54), encoded by (WC1_RS06015 or WC1_RS16495 or WC1_RS16195 or WC1_RS04235 or WC1_RS07130) or (WC1_RS06010 or WC1_RS16490 or WC1_RS16200).
- Acetaldehyde + CoA + NAD+ <=> Acetyl-CoA + H+ + NADH in the cytosol. acetaldehyde dehydrogenase (acetylating) (EC 1.2.1.10), encoded by WC1_RS11695 or WC1_RS07750.
- Acetyl-CoA + Carboxybiotin-carboxyl-carrier protein => Holocarboxylase (biotin covalent bound to Lys residue of apoC) + Malonyl-CoA in the cytosol. Acetyl-CoA:carbon-dioxide ligase (ADP-forming) (EC 6.4.1.2), encoded by WC1_RS08240 and WC1_RS19750.
- Acetyl-CoA + CO2 + Reduced ferredoxin <=> CoA + Oxidized ferredoxin + H+ + Pyruvate in the cytosol. Pyruvate-flavodoxin oxidoreductase (EC 1.2.7.-) (EC 1.2.7.1), encoded by WC1_RS12190.
- H2O + Pyruvate + Ubiquinone-8 => Acetate + CO2 + Ubiquinol-8 in the cytosol. pyruvate oxidase (EC 1.2.2.2), encoded by WC1_RS09285.
- Acetate + ATP <=> Acetyl phosphate + ADP in the cytosol. acetate kinase (EC 2.7.2.1), encoded by WC1_RS08340 or WC1_RS04230.
- Acetyl phosphate + H2O => Acetate + H+ + phosphate in the cytosol. acylphosphatase (2) (EC 3.6.1.7), encoded by WC1_RS15920.
- Acetyl-CoA + phosphate <=> Acetyl phosphate + CoA in the cytosol. phosphotransacetylase (EC 2.3.1.8), encoded by WC1_RS08335.
- H+ + Pyruvate => Acetaldehyde + CO2 in the cytosol. pyruvate decarboxylase (EC 4.1.1.1), encoded by WC1_RS08010.
- L-lactate + Ubiquinone-8 => Pyruvate + Ubiquinol-8 in the cytosol. L-Lactate dehydrogenase (ubiquinone) (EC 1.1.2.3), encoded by WC1_RS02065.
- L-lactate + Menaquinone 8 => Menaquinol 8 + Pyruvate in the cytosol. L-Lactate dehydrogenase (menaquinone) (EC 1.1.2.3), encoded by WC1_RS02065.
- L-malate + NADP+ => CO2 + NADPH + Pyruvate in the cytosol. Malic Enzyme (NADP) (EC 1.1.1.40), encoded by WC1_RS07710.
- H+ + Oxaloacetate + phosphate <=> CO2 + H2O + Phosphoenolpyruvate in the cytosol. phosphoenolpyruvate carboxylase, reversible (EC 4.1.1.31), encoded by WC1_RS00270.
- glycerone + Phosphoenolpyruvate => Dihydroxyacetone phosphate + Pyruvate in the cytosol. Dihydroxyacetone phosphotransferase (EC 2.7.1.121), encoded by WC1_RS11420 or WC1_RS11420 or WC1_RS11420 or WC1_RS11425 or WC1_RS11420 or WC1_RS11430.
- Dihydroxyacetone phosphate => methylglyoxal + phosphate in the cytosol. Methylglyoxal Synthase (EC 4.2.3.3), encoded by WC1_RS15945.
- Reduced glutathione + methylglyoxal => (R)-S-lactoylglutathionate(1-) in the cytosol. Lactoylglutathione Lyase (EC 4.4.1.5), encoded by WC1_RS13410.
- H2O + (R)-S-lactoylglutathionate(1-) => Reduced glutathione + H+ + D-lactate in the cytosol. Hydroxyacylglutathione Hydrolase (EC 3.1.2.6), encoded by WC1_RS19615.
- 2 Ferricytochrome c + D-lactate => 2 Ferrocytochrome C + 2 H+ + Pyruvate in the cytosol. D-Lactate dehydrogenase irreversible (EC 1.1.2.4, 1.1.2.5), encoded by WC1_RS09095 or WC1_RS12200.
- D-lactate + Ubiquinone-8 => Pyruvate + Ubiquinol-8 in the cytosol. D-lactate dehydrogenase (EC 1.1.2.4), encoded by WC1_RS09095 or WC1_RS12200.

Genes: WC1_RS11695, WC1_RS07750, WC1_RS08240, WC1_RS19750, WC1_RS08340, WC1_RS04230, WC1_RS15920, WC1_RS17040, WC1_RS17035, WC1_RS02130, WC1_RS21120, WC1_RS12110, WC1_RS11420, WC1_RS11425, WC1_RS11430, WC1_RS09095, WC1_RS12200, WC1_RS19615, WC1_RS02135, WC1_RS00550, WC1_RS12235, WC1_RS13410, WC1_RS02065, WC1_RS07710, WC1_RS15945, WC1_RS06015, WC1_RS16495, WC1_RS16195, WC1_RS04235, WC1_RS07130, WC1_RS06010, WC1_RS16490, WC1_RS16200, WC1_RS12190, WC1_RS09285, WC1_RS00270, WC1_RS08335, WC1_RS08010

Subsystem: Pyruvate metabolism